A KEGG organism pathway
Organism: Bacillus amyloliquefaciens XH7 (Prokaryotes > Bacteria > Bacilli > Bacillus) (part 4 of 8)
The steps and any description are KEGG's general ones. This genome's genes are matched to them by orthology.

Reaction sequence 46:
3) (S)-1-Pyrroline-5-carboxylate <=> L-Proline. L-Proline + NAD+ <=> (S)-1-Pyrroline-5-carboxylate + NADH + H+ (R01248, EC 1.5.1.2). Catalysed by pyrroline-5-carboxylate reductase: proH (BAXH7_01569), proI (BAXH7_02487). Alternatively: L-Proline + NADP+ <=> (S)-1-Pyrroline-5-carboxylate + NADPH + H+ (R01251, EC 1.5.1.2). Catalysed by pyrroline-5-carboxylate reductase: proH, proI.
4) L-Proline <=> (S)-1-Pyrroline-5-carboxylate. L-Proline + Quinone <=> (S)-1-Pyrroline-5-carboxylate + Hydroquinone (R01253, EC 1.5.5.2). Catalysed by proline dehydrogenase: ycgM (BAXH7_00304), yusM (BAXH7_03395).

Reaction sequence 47:
1) 5-(2-Hydroxyethyl)-4-methylthiazole <=> 4-Methyl-5-(2-phosphooxyethyl)thiazole. ATP + 5-(2-Hydroxyethyl)-4-methylthiazole <=> ADP + 4-Methyl-5-(2-phosphooxyethyl)thiazole (R04448, EC 2.7.1.50). Catalysed by hydroxyethylthiazole kinase: thiM (BAXH7_03974).
2) New starting compound: 4-Amino-5-hydroxymethyl-2-methylpyrimidine <=> 4-Amino-2-methyl-5-(phosphooxymethyl)pyrimidine. ATP + 4-Amino-5-hydroxymethyl-2-methylpyrimidine <=> ADP + 4-Amino-2-methyl-5-(phosphooxymethyl)pyrimidine (R03471, EC 2.7.1.49). Catalysed by hydroxymethylpyrimidine/phosphomethylpyrimidine kinase: yjbV.
3) 4-Amino-2-methyl-5-(phosphooxymethyl)pyrimidine <=> 4-Amino-5-hydroxymethyl-2-methylpyrimidine diphosphate. Reaction R04509 (yjbV), as in step 7 of reaction sequence 17.
4) 4-Amino-5-hydroxymethyl-2-methylpyrimidine diphosphate + 4-Methyl-5-(2-phosphooxyethyl)thiazole <=> Thiamin monophosphate. 4-Amino-5-hydroxymethyl-2-methylpyrimidine diphosphate + 4-Methyl-5-(2-phosphooxyethyl)thiazole <=> Diphosphate + Thiamin monophosphate (R03223, EC 2.5.1.3). Catalysed by thiamine-phosphate pyrophosphorylase: thiE.

Reaction sequence 48:
1) 3-Phospho-D-glycerate <=> 3-Phosphonooxypyruvate. 3-Phospho-D-glycerate + NAD+ <=> 3-Phosphonooxypyruvate + NADH + H+ (R01513, EC 1.1.1.95). Catalysed by D-3-phosphoglycerate dehydrogenase / 2-oxoglutarate reductase: serA (BAXH7_01133), yoaD (BAXH7_01562).
2) 3-Phosphonooxypyruvate <=> O-Phospho-L-serine. O-Phospho-L-serine + 2-Oxoglutarate <=> 3-Phosphonooxypyruvate + L-Glutamate (R04173, EC 2.6.1.52). Catalysed by phosphoserine aminotransferase: serC (BAXH7_00987).
3) O-Phospho-L-serine <=> L-Serine. O-Phospho-L-serine + H2O <=> L-Serine + Orthophosphate (R00582, EC 3.1.3.3). Catalysed by phosphoserine phosphatase: ysaA (BAXH7_02909).

Reaction sequence 49:
1) Dimethylallyl diphosphate + Isopentenyl diphosphate <=> Geranyl diphosphate. Dimethylallyl diphosphate + Isopentenyl diphosphate <=> Diphosphate + Geranyl diphosphate (R01658, EC 2.5.1.1). Catalysed by geranylgeranyl diphosphate synthase, type II: yqiD (BAXH7_02546).
2) Geranyl diphosphate + Isopentenyl diphosphate <=> trans,trans-Farnesyl diphosphate. Geranyl diphosphate + Isopentenyl diphosphate <=> Diphosphate + trans,trans-Farnesyl diphosphate (R02003, EC 2.5.1.10). Catalysed by geranylgeranyl diphosphate synthase, type II: yqiD.
3) trans,trans-Farnesyl diphosphate + Isopentenyl diphosphate <=> Geranylgeranyl diphosphate. trans,trans-Farnesyl diphosphate + Isopentenyl diphosphate <=> Diphosphate + Geranylgeranyl diphosphate (R02061, EC 2.5.1.29). Catalysed by geranylgeranyl diphosphate synthase, type II: yqiD.

Reaction sequence 50:
1) L-Glutamate <=> L-Glutamyl 5-phosphate. ATP + L-Glutamate <=> ADP + L-Glutamyl 5-phosphate (R00239, EC 2.7.2.11). Catalysed by glutamate 5-kinase: proJ (BAXH7_01570), proB (BAXH7_02164).
2) L-Glutamyl 5-phosphate <=> L-Glutamate 5-semialdehyde. L-Glutamate 5-semialdehyde + Orthophosphate + NADP+ <=> L-Glutamyl 5-phosphate + NADPH + H+ (R03313, EC 1.2.1.41). Catalysed by glutamate-5-semialdehyde dehydrogenase: proA (BAXH7_02163).
3) L-Glutamate 5-semialdehyde <=> (S)-1-Pyrroline-5-carboxylate. L-Glutamate 5-semialdehyde <=> (S)-1-Pyrroline-5-carboxylate + H2O (R03314). Non-enzymatic.
4) (S)-1-Pyrroline-5-carboxylate <=> L-Proline. Reaction R01251 (proH, proI), as in step 3 of reaction sequence 46.

Reaction sequence 51:
1) alpha-D-Glucose <=> alpha-D-Glucose 6-phosphate. Reaction R01786 (glcK), as in step 1 of reaction sequence 8.
2) alpha-D-Glucose 6-phosphate <=> D-Glucose 1-phosphate. D-Glucose 1-phosphate <=> alpha-D-Glucose 6-phosphate (R00959, EC 5.4.2.2). Catalysed by phosphoglucomutase: yhxB (BAXH7_00907).
3) D-Glucose 1-phosphate <=> UDP-glucose. UTP + D-Glucose 1-phosphate <=> Diphosphate + UDP-glucose (R00289, EC 2.7.7.9). Catalysed by UTP--glucose-1-phosphate uridylyltransferase: yngB (BAXH7_01604), gtaB (BAXH7_03692).

Reaction sequence 52:
1) Phosphatidate <=> CDP-diacylglycerol. CTP + Phosphatidate <=> Diphosphate + CDP-diacylglycerol (R01799, EC 2.7.7.41). Catalysed by phosphatidate cytidylyltransferase: cdsA (BAXH7_01807).
2) CDP-diacylglycerol <=> Phosphatidylserine. CDP-diacylglycerol + L-Serine <=> CMP + Phosphatidylserine (R01800, EC 2.7.8.8). Catalysed by CDP-diacylglycerol---serine O-phosphatidyltransferase: pssA (BAXH7_00225).
3) Phosphatidylserine <=> Phosphatidylethanolamine. Phosphatidylserine <=> Phosphatidylethanolamine + CO2 (R02055, EC 4.1.1.65). Catalysed by phosphatidylserine decarboxylase: psd (BAXH7_00227).

Reaction sequence 53:
1) Carbamoyl phosphate + L-Ornithine <=> L-Citrulline. Carbamoyl phosphate + L-Ornithine <=> Orthophosphate + L-Citrulline (R01398, EC 2.1.3.3). Catalysed by ornithine carbamoyltransferase: argF (BAXH7_02446).
2) L-Citrulline + L-Aspartate <=> N-(L-Arginino)succinate. ATP + L-Citrulline + L-Aspartate <=> AMP + Diphosphate + N-(L-Arginino)succinate (R01954, EC 6.3.4.5). Catalysed by argininosuccinate synthase: argG (BAXH7_02951).
3) N-(L-Arginino)succinate <=> L-Arginine + Fumarate. N-(L-Arginino)succinate <=> Fumarate + L-Arginine (R01086, EC 4.3.2.1). Catalysed by argininosuccinate lyase: argH (BAXH7_02950).

Reaction sequence 54:
1) Octanoyl-[acp] <=> [Glycine cleavage system H]-N6-octanoyl-L-lysine. Octanoyl-[acp] + Glycine cleavage system H <=> [Glycine cleavage system H]-N6-octanoyl-L-lysine + Acyl-carrier protein (R12428, EC 2.3.1.181). Catalysed by lipoyl(octanoyl) transferase: yqhM (BAXH7_02571).
2) [Glycine cleavage system H]-N6-octanoyl-L-lysine <=> Dihydrolipoylprotein. [Glycine cleavage system H]-N6-octanoyl-L-lysine + [Fe-S] cluster scaffold protein carrying a [4Fe-4S]2+ cluster + 2 S-Adenosyl-L-methionine + 2 Reduced [2Fe-2S] ferredoxin + 8 H+ <=> Dihydrolipoylprotein + [Fe-S] cluster scaffold protein + 2 Hydrogen sulfide + 4 Fe2+ + 2 L-Methionine + 2 5'-Deoxyadenosine + 2 Oxidized [2Fe-2S] ferredoxin (R12424, EC 2.8.1.8). Catalysed by lipoyl synthase: lipA (BAXH7_03338).
3) Dihydrolipoylprotein <=> Enzyme N6-(dihydrolipoyl)lysine. Dihydrolipoylprotein + Lipoyl-carrier protein E2 <=> Glycine cleavage system H + Enzyme N6-(dihydrolipoyl)lysine (R12432, EC 2.3.1.204). Catalysed by lipoyl-[GcvH]:protein N-lipoyltransferase: ywfL (BAXH7_03899).

Reaction sequence 55:
1) L-Serine <=> O-Acetyl-L-serine. L-Serine + Acetyl-CoA <=> O-Acetyl-L-serine + CoA (R00586, EC 2.3.1.30). Catalysed by serine O-acetyltransferase: cysE (BAXH7_00100).
2) O-Acetyl-L-serine + Hydrogen sulfide <=> L-Cysteine. O-Acetyl-L-serine + Hydrogen sulfide <=> L-Cysteine + Acetate (R00897, EC 2.5.1.47). Catalysed by cysteine synthase: cysK (BAXH7_00078), ytkP (BAXH7_03019).

Reaction sequence 56:
1) Acetyl-CoA <=> Acetyl phosphate. Acetyl-CoA + Orthophosphate <=> CoA + Acetyl phosphate (R00230, EC 2.3.1.8). Catalysed by phosphate acetyltransferase: eutD (BAXH7_03902).
2) Acetyl phosphate <=> Acetate. ATP + Acetate <=> ADP + Acetyl phosphate (R00315, EC 2.7.2.1). Catalysed by acetate kinase: ackA (BAXH7_02953).

Reaction sequence 57 (genes listed for only part of it):
1) Palmitoyl-CoA <=> trans-Hexadec-2-enoyl-CoA. Reaction R01279. No gene is listed for this step.
2) trans-Hexadec-2-enoyl-CoA <=> (S)-3-Hydroxyhexadecanoyl-CoA. (S)-3-Hydroxyhexadecanoyl-CoA <=> trans-Hexadec-2-enoyl-CoA + H2O (R04738, EC 4.2.1.17). Catalysed by enoyl-CoA hydratase: ysiB (BAXH7_02869).
3) (S)-3-Hydroxyhexadecanoyl-CoA <=> 3-Oxopalmitoyl-CoA. (S)-3-Hydroxyhexadecanoyl-CoA + NAD+ <=> 3-Oxopalmitoyl-CoA + NADH + H+ (R04737, EC 1.1.1.35). Catalysed by 3-hydroxyacyl-CoA dehydrogenase: yusL (BAXH7_03392).
4) 3-Oxopalmitoyl-CoA <=> Tetradecanoyl-CoA + Acetyl-CoA. Tetradecanoyl-CoA + Acetyl-CoA <=> CoA + 3-Oxopalmitoyl-CoA (R03991, EC 2.3.1.16). Catalysed by acetyl-CoA acyltransferase: yusK (BAXH7_03391).
5) Tetradecanoyl-CoA <=> trans-Tetradec-2-enoyl-CoA. Reaction R03990. No gene is listed for this step.
6) trans-Tetradec-2-enoyl-CoA <=> (S)-3-Hydroxytetradecanoyl-CoA. (S)-3-Hydroxytetradecanoyl-CoA <=> trans-Tetradec-2-enoyl-CoA + H2O (R04740, EC 4.2.1.17). Catalysed by enoyl-CoA hydratase: ysiB.
7) (S)-3-Hydroxytetradecanoyl-CoA <=> 3-Oxotetradecanoyl-CoA. (S)-3-Hydroxytetradecanoyl-CoA + NAD+ <=> 3-Oxotetradecanoyl-CoA + NADH (R04739, EC 1.1.1.35). Catalysed by 3-hydroxyacyl-CoA dehydrogenase: yusL.
8) 3-Oxotetradecanoyl-CoA <=> Lauroyl-CoA + Acetyl-CoA. Lauroyl-CoA + Acetyl-CoA <=> CoA + 3-Oxotetradecanoyl-CoA (R03858, EC 2.3.1.16). Catalysed by acetyl-CoA acyltransferase: yusK.
9) Lauroyl-CoA <=> 2-trans-Dodecenoyl-CoA. Reaction R03857. No gene is listed for this step.
10) 2-trans-Dodecenoyl-CoA <=> (S)-3-Hydroxydodecanoyl-CoA. (S)-3-Hydroxydodecanoyl-CoA <=> 2-trans-Dodecenoyl-CoA + H2O (R04170, EC 4.2.1.17). Catalysed by enoyl-CoA hydratase: ysiB.
11) (S)-3-Hydroxydodecanoyl-CoA <=> 3-Oxododecanoyl-CoA. (S)-3-Hydroxydodecanoyl-CoA + NAD+ <=> 3-Oxododecanoyl-CoA + NADH + H+ (R04741, EC 1.1.1.35). Catalysed by 3-hydroxyacyl-CoA dehydrogenase: yusL.
12) 3-Oxododecanoyl-CoA <=> Decanoyl-CoA + Acetyl-CoA. Decanoyl-CoA + Acetyl-CoA <=> CoA + 3-Oxododecanoyl-CoA (R04742, EC 2.3.1.16). Catalysed by acetyl-CoA acyltransferase: yusK.
13) Decanoyl-CoA <=> trans-Dec-2-enoyl-CoA. Reaction R04754. No gene is listed for this step.
14) trans-Dec-2-enoyl-CoA <=> (S)-Hydroxydecanoyl-CoA. (S)-Hydroxydecanoyl-CoA <=> trans-Dec-2-enoyl-CoA + H2O (R04744, EC 4.2.1.17). Catalysed by enoyl-CoA hydratase: ysiB.
15) (S)-Hydroxydecanoyl-CoA <=> 3-Oxodecanoyl-CoA. (S)-Hydroxydecanoyl-CoA + NAD+ <=> 3-Oxodecanoyl-CoA + NADH + H+ (R04743, EC 1.1.1.35). Catalysed by 3-hydroxyacyl-CoA dehydrogenase: yusL.
16) 3-Oxodecanoyl-CoA <=> Octanoyl-CoA + Acetyl-CoA. Octanoyl-CoA + Acetyl-CoA <=> CoA + 3-Oxodecanoyl-CoA (R03778, EC 2.3.1.16). Catalysed by acetyl-CoA acyltransferase: yusK.
17) Octanoyl-CoA <=> trans-Oct-2-enoyl-CoA. Reaction R03777. No gene is listed for this step.
18) trans-Oct-2-enoyl-CoA <=> (S)-3-Hydroxyoctanoyl-CoA. (S)-3-Hydroxyoctanoyl-CoA <=> trans-Oct-2-enoyl-CoA + H2O (R04746, EC 4.2.1.17). Catalysed by enoyl-CoA hydratase: ysiB.
19) (S)-3-Hydroxyoctanoyl-CoA <=> 3-Oxooctanoyl-CoA. (S)-3-Hydroxyoctanoyl-CoA + NAD+ <=> 3-Oxooctanoyl-CoA + NADH + H+ (R04745, EC 1.1.1.35). Catalysed by 3-hydroxyacyl-CoA dehydrogenase: yusL.
20) 3-Oxooctanoyl-CoA <=> Hexanoyl-CoA + Acetyl-CoA. Hexanoyl-CoA + Acetyl-CoA <=> CoA + 3-Oxooctanoyl-CoA (R04747, EC 2.3.1.16). Catalysed by acetyl-CoA acyltransferase: yusK.
21) Hexanoyl-CoA <=> trans-Hex-2-enoyl-CoA. Reaction R04751. No gene is listed for this step.
22) trans-Hex-2-enoyl-CoA <=> (S)-Hydroxyhexanoyl-CoA. Reaction R04749. No gene is listed for this step.
23) (S)-Hydroxyhexanoyl-CoA <=> 3-Oxohexanoyl-CoA. (S)-Hydroxyhexanoyl-CoA + NAD+ <=> 3-Oxohexanoyl-CoA + NADH + H+ (R04748, EC 1.1.1.35). Catalysed by 3-hydroxyacyl-CoA dehydrogenase: yusL.
24) 3-Oxohexanoyl-CoA <=> Butanoyl-CoA + Acetyl-CoA. Acetyl-CoA + Butanoyl-CoA <=> CoA + 3-Oxohexanoyl-CoA (R01177, EC 2.3.1.16, 2.3.1.9). Catalysed by acetyl-CoA C-acetyltransferase: yhfS (BAXH7_01016), mmgA (BAXH7_02526); acetyl-CoA acyltransferase: yusK.
25) Butanoyl-CoA <=> Crotonoyl-CoA. Reaction R01175. No gene is listed for this step.
26) Crotonoyl-CoA <=> (S)-3-Hydroxybutanoyl-CoA. (S)-3-Hydroxybutanoyl-CoA <=> Crotonoyl-CoA + H2O (R03026, EC 4.2.1.150, 4.2.1.17). Catalysed by short-chain-enoyl-CoA hydratase: yngF (BAXH7_01601); enoyl-CoA hydratase: ysiB.
27) (S)-3-Hydroxybutanoyl-CoA <=> Acetoacetyl-CoA. (S)-3-Hydroxybutanoyl-CoA + NAD+ <=> Acetoacetyl-CoA + NADH + H+ (R01975, EC 1.1.1.35). Catalysed by 3-hydroxyacyl-CoA dehydrogenase: yusL.
28) Acetoacetyl-CoA <=> Acetyl-CoA. 2 Acetyl-CoA <=> CoA + Acetoacetyl-CoA (R00238, EC 2.3.1.16, 2.3.1.9). Catalysed by acetyl-CoA C-acetyltransferase: yhfS, mmgA; acetyl-CoA acyltransferase: yusK.

Reaction sequence 58:
1) L-Glutamate <=> L-Glutamyl-tRNA(Glu). tRNA(Glu) + L-Glutamate + ATP <=> L-Glutamyl-tRNA(Glu) + Diphosphate + AMP (R05578, EC 6.1.1.24). Catalysed by nondiscriminating glutamyl-tRNA synthetase: gltX (BAXH7_00098).
2) L-Glutamyl-tRNA(Glu) <=> (S)-4-Amino-5-oxopentanoate. Reaction R04109 (hemA), as in step 1 of reaction sequence 16.
3) (S)-4-Amino-5-oxopentanoate <=> 5-Aminolevulinate. Reaction R02272 (gsaB, hemL), as in step 2 of reaction sequence 16.
4) 5-Aminolevulinate <=> Porphobilinogen. Reaction R00036 (hemB), as in step 3 of reaction sequence 16.
5) Porphobilinogen <=> Hydroxymethylbilane. Reaction R00084 (hemC), as in step 4 of reaction sequence 16.
6) Hydroxymethylbilane <=> Uroporphyrinogen III. Reaction R03165 (hemD, nasF), as in step 5 of reaction sequence 16.
7) Uroporphyrinogen III <=> Coproporphyrinogen III. Reaction R03197 (hemE), as in step 6 of reaction sequence 16.
8) Coproporphyrinogen III <=> Protoporphyrinogen IX. Coproporphyrinogen III + 2 S-Adenosyl-L-methionine <=> Protoporphyrinogen IX + 2 CO2 + 2 L-Methionine + 2 5'-Deoxyadenosine (R06895, EC 1.3.98.3). Catalysed by oxygen-independent coproporphyrinogen III oxidase: hemZ (BAXH7_00963), hemN (BAXH7_02671).
9) Protoporphyrinogen IX <=> Protoporphyrin. Protoporphyrinogen IX + 3 Oxygen <=> Protoporphyrin + 3 Hydrogen peroxide (R03222, EC 1.3.3.4). Catalysed by protoporphyrinogen/coproporphyrinogen III oxidase: hemY.
10) Protoporphyrin <=> Heme. Protoporphyrin + Fe2+ <=> Heme + 2 H+ (R00310, EC 4.98.1.1). Catalysed by protoporphyrin/coproporphyrin ferrochelatase: hemH.

Reaction sequence 59 (genes listed for only part of it):
1) L-Aspartate <=> 4-Phospho-L-aspartate. Reaction R00480 (yclM, dapG, lysC), as in step 1 of reaction sequence 10.
2) 4-Phospho-L-aspartate <=> L-Aspartate 4-semialdehyde. Reaction R02291 (asd), as in step 2 of reaction sequence 10.
3) L-Aspartate 4-semialdehyde <=> (2S,4S)-4-Hydroxy-2,3,4,5-tetrahydrodipicolinate. Reaction R10147 (dapA), as in step 3 of reaction sequence 10.
4) (2S,4S)-4-Hydroxy-2,3,4,5-tetrahydrodipicolinate <=> 2,3,4,5-Tetrahydrodipicolinate. Reaction R04198 (dapB), as in step 4 of reaction sequence 10. Alternatively: Reaction R04199 (dapB), as in step 4 of reaction sequence 10.
5) 2,3,4,5-Tetrahydrodipicolinate <=> N-Succinyl-2-L-amino-6-oxoheptanedioate. Reaction R04365. No gene is listed for this step.
6) N-Succinyl-2-L-amino-6-oxoheptanedioate <=> N-Succinyl-LL-2,6-diaminoheptanedioate. N-Succinyl-LL-2,6-diaminoheptanedioate + 2-Oxoglutarate <=> N-Succinyl-2-L-amino-6-oxoheptanedioate + L-Glutamate (R04475, EC 2.6.1.17). Catalysed by acetylornithine/N-succinyldiaminopimelate aminotransferase: argD.
7) N-Succinyl-LL-2,6-diaminoheptanedioate <=> LL-2,6-Diaminoheptanedioate. N-Succinyl-LL-2,6-diaminoheptanedioate + H2O <=> Succinate + LL-2,6-Diaminoheptanedioate (R02734, EC 3.5.1.18). Catalysed by succinyl-diaminopimelate desuccinylase: ytjP (BAXH7_03020).
8) LL-2,6-Diaminoheptanedioate <=> meso-2,6-Diaminoheptanedioate. Reaction R02735 (dapF), as in step 8 of reaction sequence 10.
9) meso-2,6-Diaminoheptanedioate <=> L-Lysine. Reaction R00451 (lysA), as in step 9 of reaction sequence 10.

Reaction sequence 60 (genes listed for only part of it):
1) Malonyl-[acyl-carrier protein] <=> Malonyl-[acp] methyl ester. Reaction R09543. No gene is listed for this step.
2) Malonyl-[acp] methyl ester <=> 3-Ketoglutaryl-[acp] methyl ester. Malonyl-[acp] methyl ester + Malonyl-[acyl-carrier protein] <=> 3-Ketoglutaryl-[acp] methyl ester + CO2 + Acyl-carrier protein (R10115, EC 2.3.1.179). Catalysed by 3-oxoacyl-[acyl-carrier-protein] synthase II: BAXH7_00543, fabF.
3) 3-Ketoglutaryl-[acp] methyl ester <=> 3-Hydroxyglutaryl-[acp] methyl ester. 3-Ketoglutaryl-[acp] methyl ester + NADPH + H+ <=> 3-Hydroxyglutaryl-[acp] methyl ester + NADP+ (R10116, EC 1.1.1.100). Catalysed by 3-oxoacyl-[acyl-carrier protein] reductase: BAXH7_01774, fabG, BAXH7_02948, yvaG.
4) 3-Hydroxyglutaryl-[acp] methyl ester <=> Enoylglutaryl-[acp] methyl ester. 3-Hydroxyglutaryl-[acp] methyl ester <=> Enoylglutaryl-[acp] methyl ester + H2O (R10117, EC 4.2.1.59). Catalysed by 3-hydroxyacyl-[acyl-carrier-protein] dehydratase: fabZ.
5) Enoylglutaryl-[acp] methyl ester <=> Glutaryl-[acp] methyl ester. Enoylglutaryl-[acp] methyl ester + NADPH + H+ <=> Glutaryl-[acp] methyl ester + NADP+ (R10118, EC 1.3.1.10). Catalysed by enoyl-[acyl-carrier protein] reductase I: fabI.
6) Glutaryl-[acp] methyl ester <=> 3-Ketopimeloyl-[acp] methyl ester. Glutaryl-[acp] methyl ester + Malonyl-[acyl-carrier protein] <=> 3-Ketopimeloyl-[acp] methyl ester + CO2 + Acyl-carrier protein (R10119, EC 2.3.1.179). Catalysed by 3-oxoacyl-[acyl-carrier-protein] synthase II: BAXH7_00543, fabF.
7) 3-Ketopimeloyl-[acp] methyl ester <=> 3-Hydroxypimeloyl-[acp] methyl ester. 3-Ketopimeloyl-[acp] methyl ester + NADPH + H+ <=> 3-Hydroxypimeloyl-[acp] methyl ester + NADP+ (R10120, EC 1.1.1.100). Catalysed by 3-oxoacyl-[acyl-carrier protein] reductase: BAXH7_01774, fabG, BAXH7_02948, yvaG.
8) 3-Hydroxypimeloyl-[acp] methyl ester <=> Enoylpimeloyl-[acp] methyl ester. 3-Hydroxypimeloyl-[acp] methyl ester <=> Enoylpimeloyl-[acp] methyl ester + H2O (R10121, EC 4.2.1.59). Catalysed by 3-hydroxyacyl-[acyl-carrier-protein] dehydratase: fabZ.
9) Enoylpimeloyl-[acp] methyl ester <=> Pimeloyl-[acyl-carrier protein] methyl ester. Enoylpimeloyl-[acp] methyl ester + NADPH + H+ <=> Pimeloyl-[acyl-carrier protein] methyl ester + NADP+ (R10122, EC 1.3.1.10). Catalysed by enoyl-[acyl-carrier protein] reductase I: fabI.
10) Pimeloyl-[acyl-carrier protein] methyl ester <=> Pimeloyl-[acyl-carrier protein]. Reaction R09725. No gene is listed for this step.

Reaction sequence 61:
1) Chorismate <=> Anthranilate. Chorismate + Ammonia <=> Anthranilate + Pyruvate + H2O (R00985, EC 4.1.3.27). Catalysed by anthranilate synthase component I: trpE (BAXH7_01175). Alternatively: Chorismate + L-Glutamine <=> Anthranilate + Pyruvate + L-Glutamate (R00986, EC 4.1.3.27). Catalysed by anthranilate synthase component I: trpE.
2) Anthranilate <=> N-(5-Phospho-D-ribosyl)anthranilate. N-(5-Phospho-D-ribosyl)anthranilate + Diphosphate <=> Anthranilate + 5-Phospho-alpha-D-ribose 1-diphosphate (R01073, EC 2.4.2.18). Catalysed by anthranilate phosphoribosyltransferase: trpD (BAXH7_01176).
3) N-(5-Phospho-D-ribosyl)anthranilate <=> 1-(2-Carboxyphenylamino)-1-deoxy-D-ribulose 5-phosphate (R03509, EC 5.3.1.24). Catalysed by phosphoribosylanthranilate isomerase: trpF (BAXH7_01178).
4) 1-(2-Carboxyphenylamino)-1-deoxy-D-ribulose 5-phosphate <=> Indoleglycerol phosphate. 1-(2-Carboxyphenylamino)-1-deoxy-D-ribulose 5-phosphate <=> Indoleglycerol phosphate + CO2 + H2O (R03508, EC 4.1.1.48). Catalysed by indole-3-glycerol phosphate synthase: trpC (BAXH7_01177).
5) Indoleglycerol phosphate <=> L-Tryptophan. L-Serine + Indoleglycerol phosphate <=> L-Tryptophan + D-Glyceraldehyde 3-phosphate + H2O (R02722, EC 4.2.1.20). Catalysed by tryptophan synthase alpha chain: trpA (BAXH7_01180); tryptophan synthase beta chain: BAXH7_01179.

Reaction sequence 62:
1) L-Glutamine <=> Carbamoyl phosphate. 2 ATP + L-Glutamine + HCO3- + H2O <=> 2 ADP + Orthophosphate + L-Glutamate + Carbamoyl phosphate (R00575, EC 6.3.5.5). Catalysed by carbamoyl-phosphate synthase large subunit: BAXH7_01911, carB (BAXH7_02447); carbamoyl-phosphate synthase small subunit: pyrAA (BAXH7_01912), carA (BAXH7_02448).
2) Carbamoyl phosphate <=> N-Carbamoyl-L-aspartate. Carbamoyl phosphate + L-Aspartate <=> Orthophosphate + N-Carbamoyl-L-aspartate (R01397, EC 2.1.3.2). Catalysed by aspartate carbamoyltransferase catalytic subunit: pyrB (BAXH7_01914).
3) N-Carbamoyl-L-aspartate <=> (S)-Dihydroorotate. (S)-Dihydroorotate + H2O <=> N-Carbamoyl-L-aspartate (R01993, EC 3.5.2.3). Catalysed by dihydroorotase: pyrC (BAXH7_01913).
4) (S)-Dihydroorotate <=> Orotate. (S)-Dihydroorotate + NAD+ <=> Orotate + H+ + NADH (R01869, EC 1.3.1.14). Catalysed by dihydroorotate dehydrogenase electron transfer subunit: pyrK (BAXH7_01910); dihydroorotate dehydrogenase (NAD+) catalytic subunit: pyrD (BAXH7_01909).
5) Orotate + 5-Phospho-alpha-D-ribose 1-diphosphate <=> Orotidine 5'-phosphate. Orotidine 5'-phosphate + Diphosphate <=> Orotate + 5-Phospho-alpha-D-ribose 1-diphosphate (R01870, EC 2.4.2.10). Catalysed by orotate phosphoribosyltransferase: pyrE (BAXH7_01907).
6) Orotidine 5'-phosphate <=> UMP. Orotidine 5'-phosphate <=> UMP + CO2 (R00965, EC 4.1.1.23). Catalysed by orotidine-5'-phosphate decarboxylase: pyrF (BAXH7_01908).

Reaction sequence 63 (genes listed for only part of it):
1) L-Leucine <=> 4-Methyl-2-oxopentanoate. L-Leucine + 2-Oxoglutarate <=> 4-Methyl-2-oxopentanoate + L-Glutamate (R01090, EC 2.6.1.42). Catalysed by branched-chain amino acid aminotransferase: ybgE, ywaA.
2) 4-Methyl-2-oxopentanoate + Enzyme N6-(lipoyl)lysine => [Dihydrolipoyllysine-residue (2-methylpropanoyl)transferase] S-(3-methylbutanoyl)dihydrolipoyllysine. 4-Methyl-2-oxopentanoate + Thiamin diphosphate <=> 3-Methyl-1-hydroxybutyl-ThPP + CO2 (R07601, EC 1.2.4.4). Catalysed by 2-oxoisovalerate dehydrogenase E1 component subunit alpha: bkdAA (BAXH7_02514); 2-oxoisovalerate dehydrogenase E1 component subunit beta: bkdAB (BAXH7_02513). Then: 3-Methyl-1-hydroxybutyl-ThPP + Enzyme N6-(lipoyl)lysine <=> [Dihydrolipoyllysine-residue (2-methylpropanoyl)transferase] S-(3-methylbutanoyl)dihydrolipoyllysine + Thiamin diphosphate (R07602, EC 1.2.4.4). Catalysed by 2-oxoisovalerate dehydrogenase E1 component subunit alpha: bkdAA; 2-oxoisovalerate dehydrogenase E1 component subunit beta: bkdAB.
3) [Dihydrolipoyllysine-residue (2-methylpropanoyl)transferase] S-(3-methylbutanoyl)dihydrolipoyllysine <=> 3-Methylbutanoyl-CoA + Enzyme N6-(dihydrolipoyl)lysine. 3-Methylbutanoyl-CoA + Enzyme N6-(dihydrolipoyl)lysine <=> CoA + [Dihydrolipoyllysine-residue (2-methylpropanoyl)transferase] S-(3-methylbutanoyl)dihydrolipoyllysine (R04097, EC 2.3.1.168). Catalysed by 2-oxoisovalerate dehydrogenase E2 component (dihydrolipoyl transacylase): bkdB (BAXH7_02512).
4) Enzyme N6-(dihydrolipoyl)lysine <=> Enzyme N6-(lipoyl)lysine. Reaction R07618 (acoL, pdhD, lpdV), as in step 6 of reaction sequence 5.
5) From the product of step 3: 3-Methylbutanoyl-CoA <=> 3-Methylcrotonyl-CoA. Reaction R04095. No gene is listed for this step.
6) 3-Methylcrotonyl-CoA <=> 3-Methylglutaconyl-CoA. Reaction R04138. No gene is listed for this step.
7) 3-Methylglutaconyl-CoA <=> (S)-3-Hydroxy-3-methylglutaryl-CoA. Reaction R02085. No gene is listed for this step.
8) (S)-3-Hydroxy-3-methylglutaryl-CoA <=> Acetoacetate. (S)-3-Hydroxy-3-methylglutaryl-CoA <=> Acetyl-CoA + Acetoacetate (R01360, EC 4.1.3.4). Catalysed by hydroxymethylglutaryl-CoA lyase: yngG (BAXH7_01600).

Reaction sequence 64 (genes listed for only part of it):
1) AMP <=> IMP. Reaction R00181. No gene is listed for this step.
2) IMP <=> Inosine. IMP + H2O <=> Inosine + Orthophosphate (R01126, EC 3.1.3.5). Catalysed by 5'-nucleotidase: yhcR (BAXH7_00895), yunD (BAXH7_03341); 2',3'-cyclic-nucleotide 2'-phosphodiesterase / 3'-nucleotidase / 5'-nucleotidase: yfkN (BAXH7_00751).
3) From the substrate of step 1: AMP <=> Adenosine. AMP + H2O <=> Adenosine + Orthophosphate (R00183, EC 3.1.3.5). Catalysed by 5'-nucleotidase: yhcR, yunD; 2',3'-cyclic-nucleotide 2'-phosphodiesterase / 3'-nucleotidase / 5'-nucleotidase: yfkN.
4) Adenosine <=> Inosine. Adenosine + H2O <=> Inosine + Ammonia (R01560, EC 3.5.4.4). Catalysed by purine-nucleoside/S-methyl-5'-thioadenosine phosphorylase / adenosine deaminase: ylmD.
5) Inosine <=> Hypoxanthine. Inosine + Orthophosphate <=> Hypoxanthine + alpha-D-Ribose 1-phosphate (R01863, EC 2.4.2.1). Catalysed by purine-nucleoside phosphorylase: punA (BAXH7_01092); purine-nucleoside phosphorylase: deoD (BAXH7_01487); purine-nucleoside/S-methyl-5'-thioadenosine phosphorylase / adenosine deaminase: ylmD.
6) Hypoxanthine <=> Xanthine. Reaction R01768 or R01769. No gene is listed for this step.
7) Xanthine <=> Urate. Reaction R02103 or R02107. No gene is listed for this step.

Reaction sequence 65:
1) Chorismate <=> Prephenate (R01715, EC 5.4.99.5). Catalysed by chorismate mutase: aroH (BAXH7_01174); chorismate mutase: pheB (BAXH7_02803); 3-deoxy-7-phosphoheptulonate synthase / chorismate mutase: aroA.
2) Prephenate <=> Phenylpyruvate. Prephenate <=> Phenylpyruvate + H2O + CO2 (R01373, EC 4.2.1.51). Catalysed by prephenate dehydratase: pheA (BAXH7_02802).
3) Phenylpyruvate <=> L-Phenylalanine. L-Phenylalanine + 2-Oxoglutarate <=> Phenylpyruvate + L-Glutamate (R00694, EC 2.6.1.1, 2.6.1.9). Catalysed by aspartate aminotransferase: aspB (BAXH7_01210); histidinol-phosphate aminotransferase: hisC; aspartate aminotransferase: yhdR (BAXH7_00931).

Reaction sequence 66:
1) Chorismate <=> Prephenate. Reaction R01715 (aroH, pheB, aroA), as in step 1 of reaction sequence 65.
2) Prephenate <=> 3-(4-Hydroxyphenyl)pyruvate. Prephenate + NAD+ <=> 3-(4-Hydroxyphenyl)pyruvate + CO2 + NADH + H+ (R01728, EC 1.3.1.12). Catalysed by prephenate dehydrogenase: tyrA (BAXH7_01182).
3) 3-(4-Hydroxyphenyl)pyruvate <=> L-Tyrosine. L-Tyrosine + 2-Oxoglutarate <=> 3-(4-Hydroxyphenyl)pyruvate + L-Glutamate (R00734, EC 2.6.1.1, 2.6.1.9). Catalysed by aspartate aminotransferase: aspB; histidinol-phosphate aminotransferase: hisC; aspartate aminotransferase: yhdR.

Reaction sequence 67 (genes listed for only part of it):
1) L-Glutamate <=> 4-Aminobutanoate. Reaction R00261. No gene is listed for this step.
2) 4-Aminobutanoate <=> Succinate semialdehyde. 4-Aminobutanoate + 2-Oxoglutarate <=> Succinate semialdehyde + L-Glutamate (R01648, EC 2.6.1.19). Catalysed by 4-aminobutyrate aminotransferase / (S)-3-amino-2-methylpropionate transaminase / 5-aminovalerate transaminase: gabT (BAXH7_00376).
3) Succinate semialdehyde <=> Succinate. Succinate semialdehyde + NAD+ + H2O <=> Succinate + NADH + H+ (R00713, EC 1.2.1.16). Catalysed by succinate-semialdehyde dehydrogenase / glutarate-semialdehyde dehydrogenase: gabD (BAXH7_00377). Alternatively: Succinate semialdehyde + NADP+ + H2O <=> Succinate + NADPH + H+ (R00714, EC 1.2.1.16, 1.2.1.79). Catalysed by succinate-semialdehyde dehydrogenase / glutarate-semialdehyde dehydrogenase: gabD.

Reaction sequence 68 (genes listed for only part of it):
1) Tetrahydrofolate <=> 5,10-Methylenetetrahydrofolate. 5,10-Methylenetetrahydrofolate + Glycine + H2O <=> Tetrahydrofolate + L-Serine (R00945, EC 2.1.2.1). Catalysed by glycine hydroxymethyltransferase: glyA (BAXH7_03826).
2) 5,10-Methylenetetrahydrofolate <=> 5,10-Methenyltetrahydrofolate. 5,10-Methylenetetrahydrofolate + NADP+ <=> 5,10-Methenyltetrahydrofolate + NADPH (R01220, EC 1.5.1.5). Catalysed by methylenetetrahydrofolate dehydrogenase (NADP+) / methenyltetrahydrofolate cyclohydrolase: folD (BAXH7_02549).
3) 5,10-Methenyltetrahydrofolate <=> 10-Formyltetrahydrofolate. 5,10-Methenyltetrahydrofolate + H2O <=> 10-Formyltetrahydrofolate + H+ (R01655, EC 3.5.4.9). Catalysed by methylenetetrahydrofolate dehydrogenase (NADP+) / methenyltetrahydrofolate cyclohydrolase: folD.
4) 10-Formyltetrahydrofolate <=> Tetrahydrofolate. Reaction R00943. No gene is listed for this step.

Reaction sequence 69 (genes listed for only part of it):
1) Pyruvate <=> (R)-2-Methylmalate. Reaction R07399. No gene is listed for this step.

Name of this pathway: Metabolic pathways - Bacillus amyloliquefaciens XH7
KEGG pathway bxh01100
